One subsystem of Gut microbiome atlas model msp_0151, a genome-scale metabolic model of Butyricimonas synergistica 2 (metagenomic species pangenome msp_0151): 11 reactions.
The model file names no subsystems; reactions are grouped by the subsystem or pathway that their identifiers have in BiGG, VMH, KEGG or MetaCyc, so a group may be only a fragment of its pathway.

1. ATP:4-amino-5-hydroxymethyl-2-methylpyrimidine 5-phosphotransferase, EC 2.7.1.49
   ATP + Toxopyrimidine => ADP + 4-Amino-5-phosphomethyl-2-methylpyrimidine  (cytosol)

2. ATP:4-amino-2-methyl-5-phosphomethylpyrimidine phosphotransferase, EC 2.7.4.7
   ATP + 4-Amino-5-phosphomethyl-2-methylpyrimidine <=> ADP + 4-Amino-2-methyl-5-diphosphomethylpyrimidine  (cytosol)

3. 2-Methyl-4-amino-5-hydroxymethylpyrimidine-diphosphate:4-methyl-5-, EC 2.5.1.3
   H+ + 4-Methyl-5--2-phosphoethyl-thiazole + 4-Amino-2-methyl-5-diphosphomethylpyrimidine <=> PPi + Thiamine phosphate  (cytosol)

4. ATP:thiamin-phosphate phosphotransferase, EC 2.7.4.16
   ATP + Thiamine phosphate <=> ADP + TPP  (cytosol)

5. Thiamin diphosphate phosphohydrolase, EC 3.6.1.15
   H2O + TPP => Phosphate + H+ + Thiamine phosphate  (cytosol)

6. thiamin phosphatase, extracellular, EC 3.1.3.-, 3.1.3.2
   H2O + Thiamine phosphate => Phosphate + H+ + Thiamin  (cytosol)

7. ATP:thiamin pyrophosphotransferase, EC 2.7.6.2
   ATP + Thiamin => AMP + TPP  (cytosol)

8. ATP:thiamin pyrophosphotransferase, EC 2.7.4.15, 2.7.6.2
   ATP + TPP <=> ADP + Thiamin triphosphate  (cytosol)

9. ATP:4-methyl-5-(2-hydroxyethyl)-thiazole 2-phosphotransferase, EC 2.7.1.50
   ATP + 4-Methyl-5--2-hydroxyethyl-thiazole => ADP + 4-Methyl-5--2-phosphoethyl-thiazole  (cytosol)

10. 1-Deoxy-D-xylulose-5-phosphate pyruvate-lyase (carboxylating), EC 2.2.1.7
   Pyruvate + H+ + Glyceraldehyde3-phosphate => CO2 + 1-deoxy-D-xylulose5-phosphate  (cytosol)

11. L-cysteine:[ThiI] sulfurtransferase, EC 2.8.1.7
   L-Cysteine + C15811 <=> L-Alanine + C15812  (cytosol)

Subsystem: Thiamine metabolism